One subsystem of L_lactis_310 (DriesClose/Validation-PaRMMoSaHN), a genome-scale metabolic model of an organism or community that the file does not name: 5 reactions and 3 genes.

reaction | equation | compartment | EC | gene rule | PMID
L-arogenate hydro-lyase (decarboxylating; L-phenylalanine-forming) | H+ + Pretyrosine -> H2O + CO2 + L-Phenylalanine | cytosol | 4.2.1.51 | MAHDIM_09910 | -
Chorismate pyruvatemutase | Chorismate -> Prephenate | cytosol | 5.4.99.5 | MAHDIM_09910 | -
prephenate hydro-lyase (decarboxylating; phenylpyruvate-forming) | H+ + Prephenate -> H2O + CO2 + Phenylpyruvate | cytosol | 4.2.1.51 | MAHDIM_09910 | -
L-arogenate:2-oxoglutarate aminotransferase | Oxaloacetate + Pretyrosine <-> L-Aspartate + Prephenate | cytosol | 2.6.1.78 | MAHDIM_00625 or MAHDIM_10410 | -
L-arogenate:2-oxoglutarate aminotransferase | 2-Oxoglutarate + Pretyrosine <-> L-Glutamate + Prephenate | cytosol | 2.6.1.79 | MAHDIM_00625 or MAHDIM_10410 | -

Subsystem: L-phenylalanine biosynthesis II